One subsystem of workspaceFinalTests12thSep (franciscozorrilla/Chalmers-iGEM2018), a genome-scale metabolic model of an organism or community that the file does not name: 6 reactions.

reaction | equation | compartment | EC | gene rule | PMID
Epimelibiose galactohydrolase | H2O + Epimelibiose <=> D-Galactose + D-Mannose | system | 3.2.1.22 | - | -
Melibiitol galactohydrolase | H2O + Melibiitol <=> D-Galactose + D-Sorbitol | system | 3.2.1.22 | - | -
a-galactosidase (stachyose) | H2O + Stachyose => D-Galactose + Raffinose | system | 3.2.1.22 | - | -
Raffinose galactohydrolase | H2O + Raffinose => D-Galactose + Sucrose | system | 3.2.1.22 | - | -
sucrose glucohydrolase | H2O + Sucrose => D-Fructose + D-Glucose | system | 3.2.1.20, 3.2.1.26, 3.2.1.48 | - | -
Galactan galactohydrolase | H2O + Galactan => D-Galactose | system | 3.2.1.23 | - | -

Subsystem: Galactose metabolism